Arginine and proline metabolism in an organism or community that the file does not name
Subsystem of FNEF8-bin_29_2 (celawson87/reverseEcology), a genome-scale metabolic model of an organism or community that the file does not name. It holds 32 reactions and 34 genes.
The model file names no subsystems; reactions are grouped by the subsystem or pathway that their identifiers have in BiGG, VMH, KEGG or MetaCyc, so a group may be only a fragment of its pathway.

reaction | equation | compartment | EC | gene rule | PMID
trans-4-Hydroxy-L-proline 2-epimerase | trans-4-Hydroxy-L-proline ⇌ cis-4-Hydroxy-D-proline | cytosol | 5.1.1.8 | FNEF8-bin_29_2_CDS_3910 | -
cis-4-Hydroxy-D-proline:oxygen oxidoreductase (deaminating) | O2 + cis-4-Hydroxy-D-proline → H2O2 + H+ + 1-Pyrroline-4-hydroxy-2-carboxylate | cytosol | 1.4.3.3 | FNEF8-bin_29_2_CDS_3914 | -
Creatinine iminohydrolase | H2O + H+ + Creatinine ⇌ NH3 + N-Methylhydantoin | cytosol | 3.5.4.1, 3.5.4.21 | FNEF8-bin_29_2_CDS_3858 | -
1-Pyrroline-4-hydroxy-2-carboxylate aminohydrolase (decyclizing) | NH3 + 2,5-Dioxopentanoate → H2O + H+ + 1-Pyrroline-4-hydroxy-2-carboxylate | cytosol | 3.5.4.22 | FNEF8-bin_29_2_CDS_3911 or FNEF8-bin_29_2_CDS_3856 | -
gamma-glutamyl-gamma aminobutyric acid dehydrogenase | H2O + NADP + gamma-glutamyl-gamma-butyraldehyde → NADPH + 2 H+ + gamma-Glutamyl-GABA | cytosol | 1.2.1.- | FNEF8-bin_29_2_CDS_3890 | -
N2-Acetyl-L-ornithine:2-oxoglutarate aminotransferase | 2-Oxoglutarate + N-Acetylornithine ⇌ L-Glutamate + 2-Acetamido-5-oxopentanoate | cytosol | 2.6.1.11 | FNEF8-bin_29_2_CDS_3635 | -
ATP:L-glutamate 5-phosphotransferase | ATP + L-Glutamate ⇌ ADP + L-Glutamyl 5-phosphate | cytosol | 2.7.2.11 | FNEF8-bin_29_2_CDS_4646 | -
L glutamate 5 semialdehyde NADP 5 oxidoreductase phosphorylating | NADPH + H+ + L-Glutamyl 5-phosphate → NADP + Phosphate + L-Glutamate5-semialdehyde | cytosol | 1.2.1.41 | FNEF8-bin_29_2_CDS_4645 | -
L-Ornithine:2-oxo-acid aminotransferase | 2-Oxoglutarate + Ornithine ⇌ L-Glutamate + L-Glutamate5-semialdehyde | cytosol | 2.6.1.13 | FNEF8-bin_29_2_CDS_3141 | -
Acetyl-CoA:L-glutamate N-acetyltransferase | Acetyl-CoA + L-Glutamate → CoA + H+ + N-Acetyl-L-glutamate | cytosol | 2.3.1.1 | FNEF8-bin_29_2_CDS_2848 or FNEF8-bin_29_2_CDS_3637 | -
N2-Acetyl-L-ornithine:L-glutamate N-acetyltransferase | L-Glutamate + N-Acetylornithine ⇌ Ornithine + N-Acetyl-L-glutamate | cytosol | 2.3.1.35 | FNEF8-bin_29_2_CDS_3637 | -
L ornithine carboxy lyase putrescine forming | Ornithine + H+ → CO2 + Putrescine | cytosol | 4.1.1.17 | FNEF8-bin_29_2_CDS_4493 | -
L ornithine ammonia lyase cyclizing L proline forming | Ornithine → NH3 + L-Proline | cytosol | 4.3.1.12 | FNEF8-bin_29_2_CDS_3924 | -
Proline dehydrogenase | FAD + L-Proline ⇌ FADH2 + 1-Pyrroline-5-carboxylate | cytosol | 1.5.99.8 | FNEF8-bin_29_2_CDS_3130 | -
L-Proline:NADP+ 5-oxidoreductase | NADP + L-Proline ⇌ NADPH + 2 H+ + 1-Pyrroline-5-carboxylate | cytosol | 1.5.1.2 | FNEF8-bin_29_2_CDS_3283 | -
L-Proline:NAD+ 5-oxidoreductase | NAD + L-Proline ⇌ NADH + 2 H+ + 1-Pyrroline-5-carboxylate | cytosol | 1.5.1.2 | FNEF8-bin_29_2_CDS_3283 | -
proline_racemase | L-Proline ⇌ D-Proline | cytosol | 5.1.1.4 | FNEF8-bin_29_2_CDS_3910 | -
D-Proline:oxygen oxidoreductase (deaminating) | O2 + D-Proline → H2O2 + H+ + 1-Pyrroline-2-carboxylate | cytosol | 1.4.3.3 | FNEF8-bin_29_2_CDS_3914 | -
L Arginine 4 aminobutanoate amidinotransferase | L-Arginine + GABA ⇌ Ornithine + 4-Guanidinobutanoate | cytosol | 2.1.4.1 | FNEF8-bin_29_2_CDS_3498 | -
Carbamoyl-phosphate:L-ornithine carbamoyltransferase | Ornithine + Carbamoylphosphate → Phosphate + H+ + Citrulline | cytosol | 2.1.3.3 | FNEF8-bin_29_2_CDS_3634 | -
4-Guanidinobutanoate amidinohydrolase | H2O + 4-Guanidinobutanoate ⇌ Urea + GABA | cytosol | 3.5.3.7 | FNEF8-bin_29_2_CDS_4537 | -
ATP:N-acetyl-L-glutamate 5-phosphotransferase | ATP + N-Acetyl-L-glutamate ⇌ ADP + n-acetylglutamyl-phosphate | cytosol | 2.7.2.8 | FNEF8-bin_29_2_CDS_3636 or FNEF8-bin_29_2_CDS_3636 | -
N acetyl L glutamate 5 semialdehyde NADP 5 oxidoreductase phosphrylating | NADPH + H+ + n-acetylglutamyl-phosphate → NADP + Phosphate + 2-Acetamido-5-oxopentanoate | cytosol | 1.2.1.38 | FNEF8-bin_29_2_CDS_3638 | -
L-Glutamate 5-semialdehyde:NAD+ oxidoreductase | H2O + NAD + L-Glutamate5-semialdehyde → NADH + L-Glutamate + 2 H+ | cytosol | 1.2.1.88, 1.5.1.12 | FNEF8-bin_29_2_CDS_3130 | -
4-Guanidinobutanamide amidohydrolase | H2O + 4-Guanidinobutanamide → NH3 + 4-Guanidinobutanoate | cytosol | 3.5.1.4 | FNEF8-bin_29_2_CDS_4750 | -
L arginine carboxy lyase agmatine forming | L-Arginine + H+ → CO2 + Agmatine | cytosol | 4.1.1.19 | FNEF8-bin_29_2_CDS_4353 | -
L-Arginine amidinohydrolase | H2O + L-Arginine → Ornithine + Urea | cytosol | 3.5.3.1 | FNEF8-bin_29_2_CDS_4506 | -
carbamoyl-phosphate:N2-acetyl-L-ornithine carbamoyltransferase | Carbamoylphosphate + N-Acetylornithine → Phosphate + H+ + N-Acetyl-L-citrulline | cytosol | 2.1.3.9 | FNEF8-bin_29_2_CDS_4314 | -
trans 4 Hydroxy L proline acceptor oxidoreductase | FAD + trans-4-Hydroxy-L-proline ⇌ FADH2 + 3-Hydroxy-L-1-pyrroline-5-carboxylate | cytosol | 1.5.-.- | FNEF8-bin_29_2_CDS_3130 | -
4-Aminobutyraldehyde:NAD+ oxidoreductase | H2O + NADP + 4-Aminobutanal → NADPH + 2 H+ + GABA | cytosol | 1.2.1.3 | FNEF8-bin_29_2_CDS_4106 or FNEF8-bin_29_2_CDS_4113 or FNEF8-bin_29_2_CDS_4422 or FNEF8-bin_29_2_CDS_3452 or FNEF8-bin_29_2_CDS_4423 or FNEF8-bin_29_2_CDS_4148 or FNEF8-bin_29_2_CDS_4380 or FNEF8-bin_29_2_CDS_4118 | -
4-aminobutanal:NAD+ 1-oxidoreductase | H2O + NAD + 4-Aminobutanal → NADH + 2 H+ + GABA | cytosol | 1.2.1.-, 1.2.1.19, 1.2.1.3 | (FNEF8-bin_29_2_CDS_4422 or FNEF8-bin_29_2_CDS_4106 or FNEF8-bin_29_2_CDS_4113 or FNEF8-bin_29_2_CDS_3452 or FNEF8-bin_29_2_CDS_4380 or FNEF8-bin_29_2_CDS_4423 or FNEF8-bin_29_2_CDS_4148 or FNEF8-bin_29_2_CDS_4118) or FNEF8-bin_29_2_CDS_2552 or FNEF8-bin_29_2_CDS_3890 | -
rxn05126 | H2O + NAD + gamma-glutamyl-gamma-butyraldehyde → NADH + 2 H+ + gamma-Glutamyl-GABA | cytosol | 1.2.1.- | FNEF8-bin_29_2_CDS_3890 | -